Pathway: Propanoate metabolism - Rhizobium sp. SL42
KEGG pathway rhiu00640
Organism: Rhizobium sp. SL42 (Prokaryotes > Bacteria > Alphaproteobacteria > Rhizobium)
Genes are placed on KEGG's reference pathway by orthology. The organism may not use every step.
Only part of this genome's gene assignments is listed here.
Class: Metabolism > Carbohydrate metabolism

[Reactions]
- Propanoyl-CoA <=> Propenoyl-CoA. Electron-transferring flavoprotein + Propanoyl-CoA <=> Reduced electron-transferring flavoprotein + Propenoyl-CoA (R04432, EC 1.3.8.1). Catalysed by butyryl-CoA dehydrogenase: IM739_22205.
- (R)-Methylmalonyl-CoA <=> Succinyl-CoA (R00833, EC 5.4.99.2). Catalysed by methylmalonyl-CoA mutase: scpA (IM739_18415).
- (2S,3R)-3-Hydroxybutane-1,2,3-tricarboxylate <=> Succinate. (2S,3R)-3-Hydroxybutane-1,2,3-tricarboxylate <=> Pyruvate + Succinate (R00409, EC 4.1.3.30). Catalysed by isocitrate/methylisocitrate lyase: aceA (IM739_06570).
- Acetyl-CoA => Malonyl-CoA. ATP + Acetyl-CoA + HCO3- <=> ADP + Orthophosphate + Malonyl-CoA (R00742, EC 6.4.1.2). Catalysed by acetyl-CoA carboxylase, biotin carboxylase subunit: accC (IM739_10565).
- Succinate <=> Succinyl-CoA. ATP + Succinate + CoA <=> ADP + Orthophosphate + Succinyl-CoA (R00405, EC 6.2.1.5). Catalysed by succinyl-CoA synthetase alpha subunit: sucD (IM739_01510); succinyl-CoA synthetase beta subunit: sucC (IM739_01515).
